One subsystem of Model Exported from COBRA Toolbox (hongzhonglu/yeast_GEM_multi_omics_analysis), a genome-scale metabolic model of Saccharomyces cerevisiae S288C: 4 reactions and 5 genes.

- (R,R)-2,3-butanediol + NAD <=> (R)-acetoin + H+ + NADH in the cytoplasm. (R,R)-butanediol dehydrogenase, encoded by BDH1 [YAL060W].
- 2 acetaldehyde => (R)-acetoin in the cytoplasm. acetaldehyde condensation, encoded by PDC6 [YGR087C] or PDC1 [YLR044C] or PDC5 [YLR134W].
- ATP + CoA + acetoacetate => acetoacetyl-CoA + AMP + diphosphate in the cytoplasm. Acetoacetate:CoA ligase (AMP-forming), no gene assigned.
- NAD + meso-2,3-butanediol <=> H+ + NADH + acetoin in the cytoplasm. meso-2,3-butanediol dehydrogenase, encoded by BDH2 [YAL061W] or BDH1 [YAL060W]. New rxns from databases curation (PR #304)

Subsystem: Butanoate metabolism